AGORA2 Bacteroides dorei ERR2221252: Starch and sucrose metabolism
Organism: Bacteroides dorei ERR2221252
13 reactions and 15 genes.

- Maltose + maltotriose => D-glucose + Maltotetraose in the cytosol. Amylomaltase (maltotriose) (EC 2.4.1.25), encoded by ERR2221252.contigs.RAST.CDS.2189.
- H2O + alpha-Methyl-D-glucoside <=> D-glucose + methanol in the cytosol. beta-glucosidase (methyl-alpha-D-glucoside) (EC 3.2.1.21), encoded by ERR2221252.contigs.RAST.CDS.4443 or ERR2221252.contigs.RAST.CDS.1693.
- H2O + beta-Methylglucoside <=> D-glucose + methanol in the cytosol. beta-glucosidase (EC 3.2.1.21), encoded by ERR2221252.contigs.RAST.CDS.1693 or ERR2221252.contigs.RAST.CDS.4443.
- Maltose + Maltotetraose => D-glucose + maltopentaose in the cytosol. Amylomaltase (maltotetraose) (EC 2.4.1.25), encoded by ERR2221252.contigs.RAST.CDS.2189.
- Maltose + maltopentaose => D-glucose + Maltohexaose in the cytosol. Amylomaltase (maltopentaose) (EC 2.4.1.25), encoded by ERR2221252.contigs.RAST.CDS.2189.
- Maltose + Maltohexaose => D-glucose + maltoheptaose in the cytosol. Amylomaltase (maltohexaose) (EC 2.4.1.25), encoded by ERR2221252.contigs.RAST.CDS.2189.
- cellobiose + H2O => 2 D-glucose in the cytosol. 1,4-beta-D-Glucan glucohydrolase (EC 3.2.1.21), encoded by ERR2221252.contigs.RAST.CDS.1693 or ERR2221252.contigs.RAST.CDS.4443.
- Glycogen + phosphate => D-Glucose 1-phosphate in the cytosol. glycogen phosphorylase, encoded by ERR2221252.contigs.RAST.CDS.267 or ERR2221252.contigs.RAST.CDS.408.
- H2O + Maltose => 2 D-glucose in the cytosol. Alpha-Glucosidase (EC 3.2.1.20), encoded by ERR2221252.contigs.RAST.CDS.4531 or ERR2221252.contigs.RAST.CDS.4671 or ERR2221252.contigs.RAST.CDS.4318 or ERR2221252.contigs.RAST.CDS.1673 or ERR2221252.contigs.RAST.CDS.4162.
- Acetyl-CoA + Maltose <=> Acetyl-maltose + CoA in the cytosol. maltose O-acetyltransferase (EC 2.3.1.79), encoded by ERR2221252.contigs.RAST.CDS.1443 or ERR2221252.contigs.RAST.CDS.865 or ERR2221252.contigs.RAST.CDS.3149.
- D-Glucose 6-phosphate + UDPglucose => H+ + alpha,alpha-Trehalose 6-phosphate + UDP in the cytosol. alpha,alpha-trehalose-phosphate synthase (UDP-forming) (EC 2.4.1.15), encoded by ERR2221252.contigs.RAST.CDS.3132.
- H2O + alpha,alpha-Trehalose 6-phosphate => phosphate + Trehalose in the cytosol. trehalose-phosphatase (EC 3.1.3.12), encoded by ERR2221252.contigs.RAST.CDS.3132.
- H2O + Trehalose => 2 D-glucose in the cytosol. Alpha, Alpha-Trehalase (EC 3.2.1.28), encoded by ERR2221252.contigs.RAST.CDS.4064 or ERR2221252.contigs.RAST.CDS.4064.

Genes: ERR2221252.contigs.RAST.CDS.2189, ERR2221252.contigs.RAST.CDS.1693, ERR2221252.contigs.RAST.CDS.4443, ERR2221252.contigs.RAST.CDS.267, ERR2221252.contigs.RAST.CDS.408, ERR2221252.contigs.RAST.CDS.4531, ERR2221252.contigs.RAST.CDS.4671, ERR2221252.contigs.RAST.CDS.4318, ERR2221252.contigs.RAST.CDS.1673, ERR2221252.contigs.RAST.CDS.4162, ERR2221252.contigs.RAST.CDS.1443, ERR2221252.contigs.RAST.CDS.865, ERR2221252.contigs.RAST.CDS.3149, ERR2221252.contigs.RAST.CDS.3132, ERR2221252.contigs.RAST.CDS.4064